Latilactobacillus_curvatus_ELA204098_testmultiplegenomes (TheMEMOLab/SalmonMicrobialGenomeAtlas_SMGA): Alanine, aspartate and glutamate metabolism
Organism: Latilactobacillus curvatus
9 reactions and 11 genes.
The model file names no subsystems; reactions are grouped by the subsystem or pathway that their identifiers have in BiGG, VMH, KEGG or MetaCyc, so a group may be only a fragment of its pathway.

1. Carbon dioxide ammonia ligase ADP forming carbamate phosphorylating (R_rxn00113), EC 6.3.4.16, 6.3.4.16-
   2 ATP + H2O + CO2 + Ammonium -> 2 ADP + Phosphate + 3 H+ + Carbamoyl phosphate  (cytosol)
   Genes: Latilactobacillus_curvatus_ELA204098__testmultiplegenomes.RAST.CDS.1414

2. L Glutamate ammonia ligase ADP forming (R_rxn00187), EC 6.3.1.2
   ATP + Ammonium + L-Glutamate -> ADP + Phosphate + H+ + L-Glutamine  (cytosol)
   Genes: Latilactobacillus_curvatus_ELA204098__testmultiplegenomes.RAST.CDS.777

3. L Glutamine amidohydrolase (R_rxn00189), EC 3.5.1.2, 3.5.1.38, 6.3.5.4
   H2O + L-Glutamine -> Ammonium + L-Glutamate  (cytosol)
   Genes: Latilactobacillus_curvatus_ELA204098__testmultiplegenomes.RAST.CDS.115 or Latilactobacillus_curvatus_ELA204098__testmultiplegenomes.RAST.CDS.116

4. L Aspartate 2 oxoglutarate aminotransferase (R_rxn00260), EC 2.6.1.1
   L-Aspartate + 2-Oxoglutarate <-> L-Glutamate + Oxaloacetate  (cytosol)
   Genes: Latilactobacillus_curvatus_ELA204098__testmultiplegenomes.RAST.CDS.747 or Latilactobacillus_curvatus_ELA204098__testmultiplegenomes.RAST.CDS.1750

5. L glutamine D fructose 6 phosphate isomerase deaminating (R_rxn00555), EC 2.6.1.16
   L-Glutamine + D-Fructose 6-phosphate <-> L-Glutamate + D-Glucosamine 6-phosphate  (cytosol)
   Genes: Latilactobacillus_curvatus_ELA204098__testmultiplegenomes.RAST.CDS.743

6. L aspartate L glutamine amido ligase AMP forming (R_rxn00416), EC 6.3.5.4
   ATP + H2O + L-Glutamine + L-Aspartate -> 2 H+ + Diphosphate + AMP + L-Glutamate + L-Asparagine  (cytosol)
   Genes: Latilactobacillus_curvatus_ELA204098__testmultiplegenomes.RAST.CDS.432

7. L Asparagine amidohydrolase (R_rxn00342), EC 3.5.1.1, 3.5.1.38
   H2O + L-Asparagine -> Ammonium + L-Aspartate  (cytosol)
   Genes: Latilactobacillus_curvatus_ELA204098__testmultiplegenomes.RAST.CDS.949

8. L aspartate 4 carboxy lyase L alanine forming (R_rxn00279), EC 4.1.1.12
   H+ + L-Aspartate -> CO2 + L-Alanine  (cytosol)
   Genes: Latilactobacillus_curvatus_ELA204098__testmultiplegenomes.RAST.CDS.226

9. aspartate racemase (R_rxn00348), EC 5.1.1.13
   L-Aspartate <-> D-Aspartate  (cytosol)
   Genes: Latilactobacillus_curvatus_ELA204098__testmultiplegenomes.RAST.CDS.224